Model Exported from COBRA Toolbox (emilpaulitz/PCM): MetaCyc:L-tryptophan biosynthesis
Organism: Arabidopsis thaliana
6 reactions and 11 genes.

- Glutamine + Chorismate → Pyruvate + Glutamate + H+, proton + Anthranilate in the chloroplast. Chorismate pyruvate-lyase (amino-accepting) (EC 4.1.3.27), encoded by (AT1G24807 and ASA2 and AT3G55870 and lcl_NC_052397.1_prot_XP_008798395.1_301) or (lcl_NC_052397.1_prot_XP_008798395.1_301 and ASA2 and AT3G55870 and lcl_NC_052397.1_prot_XP_008798395.1_301) or (ASB1 and ASA2 and AT3G55870 and lcl_NC_052397.1_prot_XP_008798395.1_301) or (AT1G24807 and ASA2 and ASA1 and lcl_NC_052397.1_prot_XP_008798395.1_301) or (lcl_NC_052397.1_prot_XP_008798395.1_301 and ASA2 and ASA1 and lcl_NC_052397.1_prot_XP_008798395.1_301) or (ASB1 and ASA2 and ASA1 and lcl_NC_052397.1_prot_XP_008798395.1_301). GPR curated from Uniprot stating that this enzyme is aheterotetramer, and a phylogenetic tree from an MSA of allgenes from KEGG associated to this reaction to find out whichof the genes not manually curated in Uniprot is an isoform ofwhich manually curated subunit.
- Indoleglycerol phosphate ⇌ 2 H+, proton + Glyceraldehyde 3-phosphate + Indole in the chloroplast. (1S,2R)-1-C-(indol-3-yl)glycerol 3-phosphate D-glyceraldehyde-3-phosphate-lyase (EC 4.2.1.20, 4.1.2.8), encoded by (TSA1 and (lcl_NC_052395.1_prot_XP_008812141.2_1865 or lcl_NC_052403.1_prot_XP_008784550.2_147)) or (TSA1 and (lcl_NC_052395.1_prot_XP_008812141.2_1865 or lcl_NC_052403.1_prot_XP_008784550.2_147)).
- 3 H+, proton + N-(5-Phospho-D-ribosyl)anthranilate → 1-(2-Carboxyphenylamino)-1-deoxy-D-ribulose 5-phosphate in the chloroplast. N-(5-Phospho-beta-D-ribosyl)anthranilate ketol-isomerase (EC 5.3.1.24), no gene assigned.
- 1-(2-Carboxyphenylamino)-1-deoxy-D-ribulose 5-phosphate → H2O, water + CO2, carbon dioxide + Indoleglycerol phosphate in the chloroplast. 1-(2-Carboxyphenylamino)-1-deoxy-D-ribulose-5-phosphate carboxy-lyase(cyclizing) (EC 4.1.1.48), encoded by LOC103720693 or LOC120103822.
- Serine + Indole → H2O, water + L-Tryptophan in the chloroplast. L-serine hydro-lyase (adding indole; L-tryptophan-forming) (EC 4.2.1.20), encoded by (TSA1 and (lcl_NC_052395.1_prot_XP_008812141.2_1865 or lcl_NC_052403.1_prot_XP_008784550.2_147)) or (TSA1 and (lcl_NC_052395.1_prot_XP_008812141.2_1865 or lcl_NC_052403.1_prot_XP_008784550.2_147)).
- Diphosphate, Pyrophosphate + N-(5-Phospho-D-ribosyl)anthranilate ⇌ Anthranilate + 5-Phosphoribosyl 1-pyrophosphate in the chloroplast. N-(5-Phospho-D-ribosyl)anthranilate:pyrophosphate phosphoribosyl-transferase (EC 2.4.2.18), no gene assigned.